2702.495 (emmamglass/bacterialvaginosis_interactions): Riboflavin metabolism
Organism: Gardnerella vaginalis
5 reactions and 4 genes.
The model file names no subsystems; reactions are grouped by the subsystem or pathway that their identifiers have in BiGG, VMH, KEGG or MetaCyc, so a group may be only a fragment of its pathway.
Identifiers like clt:CM240_0372 are KEGG genes, often of other species, which seem to stand in for this genome's matching genes.

1. 5-amino-6-(5-phosphoribitylamino)uracil phosphatase, EC 3.1.3.-, 3.1.3.104
   H2O + 5-Amino-6--5-phosphoribitylaminouracil -> Phosphate + 4--1-D-Ribitylamino-5-aminouracil  (cytosol)
   Genes: clt:CM240_0372

2. FAD nucleotidohydrolase, EC 3.6.1.18, 3.6.1.9
   FAD + H2O -> FMN + AMP + 2 H+  (cytosol)

3. ATP:riboflavin 5'-phosphotransferase, EC 2.7.1.26
   Riboflavin + ATP <-> FMN + ADP  (cytosol)
   Genes: sbr:SY1_23010 or pra:PALO_10240 or gva:HMPREF0424_0288

4. ATP:FMN adenylyltransferase, EC 2.7.7.2
   ATP + FMN -> FAD + PPi  (cytosol)
   Genes: sbr:SY1_23010 or gva:HMPREF0424_0288

5. Fmn Hydrolase, EC 3.1.3.-, 3.1.3.102, 3.1.3.2
   H2O + FMN -> Phosphate + H+ + Riboflavin  (cytosol)
   Genes: pra:PALO_10240